Phenylalanine metabolism in Paracoccus denitrificans
Subsystem of Paracoccus_lumpedNitrification_completeMedia (Riemer1818/cattlelyst_models_2021), a genome-scale metabolic model of Paracoccus denitrificans. It holds 6 reactions and 14 genes.
The model file names no subsystems; reactions are grouped by the subsystem or pathway that their identifiers have in BiGG, VMH, KEGG or MetaCyc, so a group may be only a fragment of its pathway.

1. 2-phenylacetamide amidohydrolase (rxn01843_c0), EC 3.5.1.4
   H2O + H+ + 2-Phenylacetamide ⇌ NH3 + PACT  (cytosol_0)
   Genes: fig|266.10.peg.2293 or fig|266.10.peg.3824

2. (S)-3-hydroxyacyl-CoA:NAD+ oxidoreductase (rxn04750_c0), EC 1.1.1.157, 1.1.1.35
   NAD + 4 H+ + (3S)-3-Hydroxyadipyl-CoA ⇌ NADH + 3-Oxoadipyl-CoA  (cytosol_0)
   Genes: ((fig|266.10.peg.4599 or fig|266.10.peg.3751 or fig|266.10.peg.661 or fig|266.10.peg.3712 or fig|266.10.peg.2924 or fig|266.10.peg.1267) and fig|266.10.peg.3712) or fig|266.10.peg.1267 or fig|266.10.peg.3751 or fig|266.10.peg.661 or fig|266.10.peg.3712 or fig|266.10.peg.2924 or fig|266.10.peg.4599

3. L phenylalanine ammonia lyase trans cinnamate forming (rxn00495_c0), EC 4.3.1.24, 4.3.1.25, 4.3.1.5
   L-Phenylalanine ⇌ NH3 + (E)-Cinnamate  (cytosol_0)
   Genes: fig|266.10.peg.4261

4. 2-oxopent-4-enoate hydratase (rxn01893_c0), EC 4.2.1.80
   H2O + Oxopent-4-enoate → 4-Hydroxy-2-oxovalerate  (cytosol_0)
   Genes: fig|266.10.peg.662

5. L-Phenylalanine:2-oxoglutarate aminotransferase (rxn00493_c0), EC 2.6.1.1, 2.6.1.5, 2.6.1.57
   2-Oxoglutarate + L-Phenylalanine ⇌ L-Glutamate + Phenylpyruvate  (cytosol_0)
   Genes: fig|266.10.peg.4176 or (fig|266.10.peg.1831 and fig|266.10.peg.4198) or fig|266.10.peg.4198

6. Phenylpyruvate:oxygen oxidoreductase (hydroxylating,decarboxylating) (rxn00999_c0), EC 1.13.11.27
   O2 + Phenylpyruvate → CO2 + 2-Hydroxyphenylacetate  (cytosol_0)
   Genes: fig|266.10.peg.3934 or fig|266.10.peg.3934